Others in Mycolicibacterium fortuitum
Subsystem of Mycobacterium_fortuitum_subsp_fortuitum_DSM_46621 (opencobra/cobratoolbox), a genome-scale metabolic model of Mycolicibacterium fortuitum. It holds 3 reactions and 4 genes.

reaction | equation | compartment | EC | gene rule | PMID
NG,NG-Dimethyl-L-arginine dimethylamidohydrolase | H2O + NG,NG-Dimethyl-L-arginine ⇌ L-citrulline + Dimethylamine | cytosol | - | g.25575.CDS.4313 | -
(R,R)-tartrate carboxy-lyase (D-glycerate-forming) | H+ + L-tartrate ⇌ CO2 + D-glycerate | cytosol | - | g.25575.CDS.5001 or g.25575.CDS.5157 | -
Peptide-methionine thioredoxin-disulfide S-oxidoreductase | H2O + Oxidized thioredoxin + Peptide-L-methionine ⇌ Reduced thioredoxin + Peptide-L-methionine (R)-S-oxide | cytosol | - | g.25575.CDS.2462 | -